A KEGG organism pathway
Organism: Limnohabitans sp. TEGF004 (Prokaryotes > Bacteria > Betaproteobacteria > Limnohabitans)
The steps and any description are KEGG's general ones. This genome's genes are matched to them by orthology.
Only part of this genome's gene assignments is listed here.

[Reactions]
- UDP-glucose => UDP-glucuronate. UDP-glucose + H2O + 2 NAD+ <=> UDP-glucuronate + 2 NADH + 2 H+ (R00286, EC 1.1.1.22). Catalysed by UDPglucose 6-dehydrogenase: udg2 (LTEGF4_14310).
- D-Galactarate <=> 5-Dehydro-4-deoxy-D-glucarate. D-Galactarate <=> 5-Dehydro-4-deoxy-D-glucarate + H2O (R05608, EC 4.2.1.42). Catalysed by galactarate dehydratase: garD (LTEGF4_16030).

Name of this pathway: Ascorbate and aldarate metabolism - Limnohabitans sp. TEGF004
KEGG pathway limt00053
Class: Metabolism > Carbohydrate metabolism
